# Chloroalkane and chloroalkene degradation - Bacillus subtilis subsp. spizizenii W23
KEGG pathway bss00625
Organism: Bacillus subtilis subsp. spizizenii W23 (Prokaryotes > Bacteria > Bacilli > Bacillus)
Derived from the reference map by orthology, which does not show that the pathway is active here.
Class: Metabolism > Xenobiotics biodegradation and metabolism

## Reactions
- Chloroacetaldehyde => Chloroacetic acid. Chloroacetaldehyde + NAD+ + H2O <=> Chloroacetic acid + NADH + H+ (R05286, EC 1.2.1.3). Catalysed by aldehyde dehydrogenase (NAD+): ywdH (BSUW23_18755), aldX (BSUW23_19900), dhaS (BSUW23_10320), aldY (BSUW23_19270).
- Chloroacetic acid => Glycolate. Chloroacetic acid + H2O <=> Glycolate + Hydrochloric acid (R05287, EC 3.8.1.2). Catalysed by 2-haloacid dehalogenase: yfnB (BSUW23_03735).
- trans-3-Chloro-2-propene-1-ol => trans-3-Chloroallyl aldehyde. trans-3-Chloro-2-propene-1-ol + NAD+ <=> trans-3-Chloroallyl aldehyde + NADH + H+ (R05233, EC 1.1.1.1). Catalysed by S-(hydroxymethyl)glutathione dehydrogenase / alcohol dehydrogenase: adhB (BSUW23_12995).
- trans-3-Chloroallyl aldehyde => trans-3-Chloroacrylic acid. trans-3-Chloroallyl aldehyde + H2O <=> trans-3-Chloroacrylic acid + 2 H+ (R05237, EC 1.2.1.3). Catalysed by aldehyde dehydrogenase (NAD+): ywdH, aldX, dhaS, aldY.
- cis-3-Chloro-2-propene-1-ol => cis-3-Chloroallyl aldehyde. cis-3-Chloro-2-propene-1-ol + NAD+ <=> cis-3-Chloroallyl aldehyde + NADH + H+ (R05234, EC 1.1.1.1). Catalysed by S-(hydroxymethyl)glutathione dehydrogenase / alcohol dehydrogenase: adhB.
- cis-3-Chloroallyl aldehyde => cis-3-Chloroacrylic acid. cis-3-Chloroallyl aldehyde + H2O <=> cis-3-Chloroacrylic acid + 2 H+ (R05238, EC 1.2.1.3). Catalysed by aldehyde dehydrogenase (NAD+): ywdH, aldX, dhaS, aldY.
